One subsystem of blankName (saracardoso/Metabolic_Models), a genome-scale metabolic model of Homo sapiens: 84 reactions and 69 genes.

1. MAR07274, EC 2.4.1.258
   dolichyl-phosphate-D-mannose + G00006 => dolichyl-phosphate + G10595 + H+  (endoplasmic reticulum)
   Genes: ALG3

2. MAR07261, EC 2.4.1.256
   dolichyl-phosphate + H2O => dolichol + Pi  (endoplasmic reticulum)
   Genes: ALG10

3. Dolichol Diffusion, Human (Uterus), EC 3.6.1.43
   dolichol [endoplasmic reticulum] <=> dolichol [cytosol]

4. MAR07263, EC 2.7.1.108
   CTP + dolichol => CDP + dolichyl-phosphate + H+  (cytosol)
   Genes: DOLK

5. MAR07264, EC 2.7.8.15
   dolichyl-phosphate + UDP-N-acetylglucosamine => N-acetyl-D-glucosaminyldiphosphodolichol + UMP  (cytosol)
   Genes: DPAGT1

6. MAR07265, EC 2.4.1.141
   N-acetyl-D-glucosaminyldiphosphodolichol + UDP-N-acetylglucosamine => H+ + N,N-chitobiosyldiphosphodolichol + UDP  (cytosol)
   Genes: ALG13 or ALG14

7. MAR07266, EC 2.4.1.142
   GDP-mannose + N,N-chitobiosyldiphosphodolichol => beta-D-mannosyldiacetylchitobiosyldiphosphodolichol + GDP + H+  (cytosol)
   Genes: ALG1

8. MAR07267, EC 2.4.1.132
   beta-D-mannosyldiacetylchitobiosyldiphosphodolichol + GDP-mannose => alpha-D-mannosyl-beta-D-mannosyl-diacetylchitobiosyldiphosphodolichol + GDP + H+  (cytosol)
   Genes: ALG2

9. MAR07268, EC 2.4.1.257
   alpha-D-mannosyl-beta-D-mannosyl-diacetylchitobiosyldiphosphodolichol + GDP-mannose => G00005 + GDP + H+  (cytosol)
   Genes: ALG2

10. MAR07269, EC 2.4.1.131
   G00005 + GDP-mannose => G10526 + GDP + H+  (cytosol)
   Genes: ALG11

11. MAR07270, EC 2.4.1.131
   G10526 + GDP-mannose => G00006 + GDP + H+  (cytosol)
   Genes: ALG11

12. MAR07271, EC 2.4.1.83
   dolichyl-phosphate + GDP-mannose => dolichyl-phosphate-D-mannose + GDP  (cytosol)
   Genes: (DPM1 and DPM2 and DPM3) or ALG12

13. UDPglucose:Dolichyl-Phosphate Beta-D-Glucosyltransferase (Liver), EC 2.4.1.117
   dolichyl-phosphate + UDP-glucose => UDP + dolichyl-D-glucosyl-phosphate  (cytosol)
   Genes: ALG5
   Evidence: PMID 8280060

14. Dolichyl Beta-D-Glucosyl Phosphate Flippase (Liver)
   dolichyl-D-glucosyl-phosphate [cytosol] => dolichyl-D-glucosyl-phosphate [endoplasmic reticulum]
   Evidence: PMID 12137737

15. MAR07279, EC 2.4.1.267
   dolichyl-D-glucosyl-phosphate + G00007 => dolichyl-phosphate + G10598 + H+  (endoplasmic reticulum)
   Genes: ALG6

16. MAR07278, EC 2.4.1.117
   dolichyl-phosphate + UDP-glucose => dolichyl-D-glucosyl-phosphate + UDP  (endoplasmic reticulum)
   Genes: ALG5

17. MAR07280, EC 2.4.1.265
   dolichyl-D-glucosyl-phosphate + G10598 => dolichyl-phosphate + G10599 + H+  (endoplasmic reticulum)
   Genes: ALG8

18. MAR07281, EC 2.4.1.256
   dolichyl-D-glucosyl-phosphate + G10599 => (Glc)3 (GlcNAc)2 (Man)9 (PP-Dol)1 + dolichyl-phosphate + H+  (endoplasmic reticulum)
   Genes: ALG10 or ALG10B or ALG8

19. MAR07285, EC 2.4.99.18
   (Glc)3 (GlcNAc)2 (Man)9 (PP-Dol)1 + [protein]-L-asparagine => (alpha-D-Glucosyl)3-(alpha-D-mannosyl)8-beta-D-mannosyl-diacetylchitobiosyl-L-asparagine (protein) + dolichyl-diphosphate + H+  (endoplasmic reticulum)
   Genes: (RPN2 and DAD1 and STT3A and RPN1 and DDOST) or (TUSC3 and RPN2 and DAD1 and STT3B and RPN1 and DDOST)

20. MAR07286, EC 3.2.1.106
   (alpha-D-Glucosyl)3-(alpha-D-mannosyl)8-beta-D-mannosyl-diacetylchitobiosyl-L-asparagine (protein) + H2O => (alpha-D-Glucosyl)2-(alpha-D-mannosyl)8-beta-D-mannosyl-diacetylchitobiosyl-L-asparagine (protein) + glucose  (endoplasmic reticulum)
   Genes: MOGS

21. MAR07287, EC 3.2.1.84
   (alpha-D-Glucosyl)2-(alpha-D-mannosyl)8-beta-D-mannosyl-diacetylchitobiosyl-L-asparagine (protein) + H2O => (alpha-D-Glucosyl)-(alpha-D-mannosyl)8-beta-D-mannosyl-diacetylchitobiosyl-L-asparagine (protein) + glucose  (endoplasmic reticulum)
   Genes: GANAB

22. MAR07288
   (alpha-D-Glucosyl)-(alpha-D-mannosyl)8-beta-D-mannosyl-diacetylchitobiosyl-L-asparagine (protein) + H2O => glucosyl-(alpha-D-mannosyl)7-beta-D-mannosyl-diacetylchitobiosyl-L-asparagine, isoform C (protein) + mannose  (endoplasmic reticulum)

23. MAR07291, EC 3.2.1.113
   glucosyl-(alpha-D-mannosyl)7-beta-D-mannosyl-diacetylchitobiosyl-L-asparagine, isoform C (protein) + H2O => glucosyl-(alpha-D-mannosyl)6-beta-D-mannosyl-diacetylchitobiosyl-L-asparagine (protein) + mannose  (endoplasmic reticulum)
   Genes: MAN1A1 or MAN1C1 or MAN1B1 or MAN1A2

24. MAR07289, EC 3.2.1.113
   (alpha-D-Glucosyl)-(alpha-D-mannosyl)8-beta-D-mannosyl-diacetylchitobiosyl-L-asparagine (protein) + H2O => glucosyl-(alpha-D-mannosyl)7-beta-D-mannosyl-diacetylchitobiosyl-L-asparagine, isoform B (protein) + mannose  (endoplasmic reticulum)
   Genes: MAN1A1 or MAN1C1 or MAN1B1 or MAN1A2

25. MAR07292
   glucosyl-(alpha-D-mannosyl)7-beta-D-mannosyl-diacetylchitobiosyl-L-asparagine, isoform B (protein) + H2O => glucosyl-(alpha-D-mannosyl)6-beta-D-mannosyl-diacetylchitobiosyl-L-asparagine (protein) + mannose  (endoplasmic reticulum) Closed in the default model.

26. MAR07290
   (alpha-D-Glucosyl)-(alpha-D-mannosyl)8-beta-D-mannosyl-diacetylchitobiosyl-L-asparagine (protein) + H2O => (alpha-D-mannosyl)8-beta-D-mannosyl-diacetylchitobiosyl-L-asparagine (protein) + glucose  (endoplasmic reticulum)

27. MAR07293, EC 3.2.1.113
   (alpha-D-mannosyl)8-beta-D-mannosyl-diacetylchitobiosyl-L-asparagine (protein) + H2O => (alpha-D-mannosyl)7-beta-D-mannosyl-diacetylchitobiosyl-L-asparagine, isoform B (protein) + mannose  (endoplasmic reticulum)
   Genes: MAN1A1 or MAN1C1 or MAN1B1 or MAN1A2

28. MAR08691
   dolichyl-diphosphate + H2O => dolichyl-phosphate + H+ + Pi  (endoplasmic reticulum)
   Genes: DOLPP1

29. MAR08692
   dolichyl-D-glucosyl-phosphate + H2O => dolichyl-phosphate + glucose + H+  (endoplasmic reticulum) Closed in the default model.

30. MAR07275, EC 2.4.1.259
   dolichyl-phosphate-D-mannose + G10595 => dolichyl-phosphate + G10596 + H+  (endoplasmic reticulum)
   Genes: (DPM1 and DPM2 and DPM3) or ALG9

31. MAR07276, EC 2.4.1.260
   dolichyl-phosphate-D-mannose + G10596 => dolichyl-phosphate + G10597 + H+  (endoplasmic reticulum)
   Genes: ALG12 or ALG3

32. MAR07277, EC 2.4.1.261
   dolichyl-phosphate-D-mannose + G10597 => dolichyl-phosphate + G00007 + H+  (endoplasmic reticulum)
   Genes: ALG9

33. MAR07301
   (alpha-D-Glucosyl)3-(alpha-D-mannosyl)8-beta-D-mannosyl-diacetylchitobiosyl-L-asparagine (protein) + 4 H2O => (alpha-D-mannosyl)7-beta-D-mannosyl-diacetylchitobiosyl-L-asparagine, isoform A (protein) + 3 glucose + mannose  (Golgi apparatus) Closed in the default model.

34. MAR07310, EC 3.2.1.113
   (alpha-D-mannosyl)7-beta-D-mannosyl-diacetylchitobiosyl-L-asparagine, isoform A (protein) + H2O => (alpha-D-mannosyl)6-beta-D-mannosyl-diacetylchitobiosyl-L-asparagine (protein) (A) + mannose  (Golgi apparatus)
   Genes: MAN1A1 or MAN1C1 or MAN1B1 or MAN1A2

35. MAR07315, EC 3.2.1.113
   (alpha-D-mannosyl)6-beta-D-mannosyl-diacetylchitobiosyl-L-asparagine (protein) (A) + H2O => (alpha-D-mannosyl)5-beta-D-mannosyl-diacetylchitobiosyl-L-asparagine (protein) (C) + mannose  (Golgi apparatus)
   Genes: MAN1A1 or MAN1C1 or MAN1B1 or MAN1A2

36. MAR07320, EC 3.2.1.113
   (alpha-D-mannosyl)5-beta-D-mannosyl-diacetylchitobiosyl-L-asparagine (protein) (C) + H2O => (alpha-D-mannosyl)4-beta-D-mannosyl-diacetylchitobiosyl-L-asparagine (protein) + mannose  (Golgi apparatus)
   Genes: MAN1A1 or MAN1C1 or MAN1B1 or MAN1A2

37. MAR07323, EC 2.4.1.101
   (alpha-D-mannosyl)4-beta-D-mannosyl-diacetylchitobiosyl-L-asparagine (protein) + UDP-N-acetylglucosamine => H+ + nm4masn + UDP  (Golgi apparatus)
   Genes: MGAT1

38. MAR07324, EC 3.2.1.114
   2 H2O + nm4masn => 2 mannose + nm2masn  (Golgi apparatus)
   Genes: MAN2A1 or MAN2A2

39. MAR07325, EC 2.4.1.143
   nm2masn + UDP-N-acetylglucosamine => H+ + n2m2masn + UDP  (Golgi apparatus)
   Genes: MGAT2

40. MAR07326, EC 2.4.1.144
   n2m2masn + UDP-N-acetylglucosamine => H+ + n2m2nmasn + UDP  (Golgi apparatus)
   Genes: MGAT3

41. MAR07327, EC 2.4.1.145
   n2m2masn + UDP-N-acetylglucosamine => G00020 + H+ + UDP  (Golgi apparatus)
   Genes: MGAT4A or MGAT4B or MGAT4C

42. MAR07328, EC 2.4.1.155
   G00020 + UDP-N-acetylglucosamine => G00021 + H+ + UDP  (Golgi apparatus)
   Genes: MGAT5

43. MAR07329, EC 2.4.1.201
   G00021 + UDP-N-acetylglucosamine => G00022 + H+ + UDP  (Golgi apparatus)
   Genes: MGAT4C
   Evidence: PMID 10570912

44. MAR07332, EC 2.4.1.68
   GDP-L-fucose + n2m2masn => fn2m2masn + GDP + H+  (Golgi apparatus)
   Genes: FUT8

45. MAR07333, EC 2.4.1.38
   fn2m2masn + 2 UDP-galactose => 2 H+ + l2fn2m2masn + 2 UDP  (Golgi apparatus)
   Genes: B4GALT1 or B4GALT2 or B4GALT5 or B4GALT3

46. MAR07334, EC 2.4.99.1
   2 CMP-N-acetylneuraminate + l2fn2m2masn => 2 CMP + 2 H+ + PA6  (Golgi apparatus)
   Genes: ST6GAL1 or ST6GAL2 Closed in the default model.

47. MAR08693, EC 2.4.1.145
   n2m2masn + UDP-N-acetylglucosamine => H+ + n3m2masn + UDP  (Golgi apparatus)
   Genes: MGAT4A or MGAT4B or MGAT4C

48. MAR08694, EC 2.4.1.155
   n3m2masn + UDP-N-acetylglucosamine => H+ + n4m2masn + UDP  (Golgi apparatus)
   Genes: MGAT5

49. MAR08695
   n4m2masn + UDP-N-acetylglucosamine => H+ + n5m2masn + UDP  (Golgi apparatus)

50. MAR07313, EC 3.2.1.113
   (alpha-D-mannosyl)7-beta-D-mannosyl-diacetylchitobiosyl-L-asparagine, isoform A (protein) + H2O => (alpha-D-mannosyl)6-beta-D-mannosyl-diacetylchitobiosyl-L-asparagine (protein) (C) + mannose  (Golgi apparatus)
   Genes: MAN1A1 or MAN1C1 or MAN1B1 or MAN1A2

51. MAR07319, EC 3.2.1.113
   (alpha-D-mannosyl)6-beta-D-mannosyl-diacetylchitobiosyl-L-asparagine (protein) (C) + H2O => (alpha-D-mannosyl)5-beta-D-mannosyl-diacetylchitobiosyl-L-asparagine (protein) (C) + mannose  (Golgi apparatus)
   Genes: MAN1A1 or MAN1C1 or MAN1B1 or MAN1A2

52. MAR07302
   (alpha-D-Glucosyl)2-(alpha-D-mannosyl)8-beta-D-mannosyl-diacetylchitobiosyl-L-asparagine (protein) + 3 H2O => (alpha-D-mannosyl)7-beta-D-mannosyl-diacetylchitobiosyl-L-asparagine, isoform A (protein) + 2 glucose + mannose  (Golgi apparatus) Closed in the default model.

53. MAR07303
   (alpha-D-Glucosyl)-(alpha-D-mannosyl)8-beta-D-mannosyl-diacetylchitobiosyl-L-asparagine (protein) + 2 H2O => (alpha-D-mannosyl)7-beta-D-mannosyl-diacetylchitobiosyl-L-asparagine, isoform A (protein) + glucose + mannose  (Golgi apparatus) Closed in the default model.

54. MAR07304
   glucosyl-(alpha-D-mannosyl)7-beta-D-mannosyl-diacetylchitobiosyl-L-asparagine, isoform C (protein) + 2 H2O => (alpha-D-mannosyl)6-beta-D-mannosyl-diacetylchitobiosyl-L-asparagine (protein) (C) + glucose + mannose  (Golgi apparatus) Closed in the default model.

55. MAR07305
   glucosyl-(alpha-D-mannosyl)7-beta-D-mannosyl-diacetylchitobiosyl-L-asparagine, isoform B (protein) + 2 H2O => (alpha-D-mannosyl)6-beta-D-mannosyl-diacetylchitobiosyl-L-asparagine (protein) (B2) + glucose + mannose  (Golgi apparatus)

56. MAR07317, EC 3.2.1.113
   (alpha-D-mannosyl)6-beta-D-mannosyl-diacetylchitobiosyl-L-asparagine (protein) (B2) + H2O => (alpha-D-mannosyl)5-beta-D-mannosyl-diacetylchitobiosyl-L-asparagine (protein) (B1) + mannose  (Golgi apparatus)
   Genes: MAN1A1 or MAN1C1 or MAN1B1 or MAN1A2

57. MAR07321, EC 3.2.1.113
   (alpha-D-mannosyl)5-beta-D-mannosyl-diacetylchitobiosyl-L-asparagine (protein) (B1) + H2O => (alpha-D-mannosyl)4-beta-D-mannosyl-diacetylchitobiosyl-L-asparagine (protein) + mannose  (Golgi apparatus)
   Genes: MAN1A1 or MAN1C1 or MAN1B1 or MAN1A2

58. MAR07318, EC 3.2.1.113
   (alpha-D-mannosyl)6-beta-D-mannosyl-diacetylchitobiosyl-L-asparagine (protein) (B2) + H2O => (alpha-D-mannosyl)5-beta-D-mannosyl-diacetylchitobiosyl-L-asparagine (protein) (B2) + mannose  (Golgi apparatus)
   Genes: MAN1A1 or MAN1C1 or MAN1B1 or MAN1A2

59. MAR07322, EC 3.2.1.113
   (alpha-D-mannosyl)5-beta-D-mannosyl-diacetylchitobiosyl-L-asparagine (protein) (B2) + H2O => (alpha-D-mannosyl)4-beta-D-mannosyl-diacetylchitobiosyl-L-asparagine (protein) + mannose  (Golgi apparatus)
   Genes: MAN1A1 or MAN1C1 or MAN1B1 or MAN1A2

60. MAR07306
   glucosyl-(alpha-D-mannosyl)6-beta-D-mannosyl-diacetylchitobiosyl-L-asparagine (protein) + 2 H2O => (alpha-D-mannosyl)5-beta-D-mannosyl-diacetylchitobiosyl-L-asparagine (protein) (B1) + glucose + mannose  (Golgi apparatus)

61. MAR07308, EC 3.2.1.113
   (alpha-D-mannosyl)8-beta-D-mannosyl-diacetylchitobiosyl-L-asparagine (protein) + H2O => (alpha-D-mannosyl)7-beta-D-mannosyl-diacetylchitobiosyl-L-asparagine, isoform A (protein) + mannose  (Golgi apparatus)
   Genes: MAN1A1 or MAN1C1 or MAN1B1 or MAN1A2

62. MAR07309, EC 3.2.1.113
   (alpha-D-mannosyl)8-beta-D-mannosyl-diacetylchitobiosyl-L-asparagine (protein) + H2O => (alpha-D-mannosyl)7-beta-D-mannosyl-diacetylchitobiosyl-L-asparagine, isoform C (protein) + mannose  (Golgi apparatus)
   Genes: MAN1A1 or MAN1C1 or MAN1B1 or MAN1A2

63. MAR07314, EC 3.2.1.113
   (alpha-D-mannosyl)7-beta-D-mannosyl-diacetylchitobiosyl-L-asparagine, isoform C (protein) + H2O => (alpha-D-mannosyl)6-beta-D-mannosyl-diacetylchitobiosyl-L-asparagine (protein) (C) + mannose  (Golgi apparatus)
   Genes: MAN1A1 or MAN1C1 or MAN1B1 or MAN1A2

64. MAR07311, EC 3.2.1.113
   (alpha-D-mannosyl)7-beta-D-mannosyl-diacetylchitobiosyl-L-asparagine, isoform B (protein) + H2O => (alpha-D-mannosyl)6-beta-D-mannosyl-diacetylchitobiosyl-L-asparagine (protein) (B1) + mannose  (Golgi apparatus)
   Genes: MAN1A1 or MAN1C1 or MAN1B1 or MAN1A2

65. MAR07316, EC 3.2.1.113
   (alpha-D-mannosyl)6-beta-D-mannosyl-diacetylchitobiosyl-L-asparagine (protein) (B1) + H2O => (alpha-D-mannosyl)5-beta-D-mannosyl-diacetylchitobiosyl-L-asparagine (protein) (B1) + mannose  (Golgi apparatus)
   Genes: MAN1A1 or MAN1C1 or MAN1B1 or MAN1A2

66. MAR07312, EC 3.2.1.113
   (alpha-D-mannosyl)7-beta-D-mannosyl-diacetylchitobiosyl-L-asparagine, isoform B (protein) + H2O => (alpha-D-mannosyl)6-beta-D-mannosyl-diacetylchitobiosyl-L-asparagine (protein) (B2) + mannose  (Golgi apparatus)
   Genes: MAN1A1 or MAN1C1 or MAN1B1 or MAN1A2

67. MAR07580, EC 3.2.1.51
   H2O + PA6 => 6-deoxy-L-galactose + de-Fuc form of PA6  (extracellular)
   Genes: FUCA2 or FUCA1

68. MAR07582, EC 3.2.1.51
   H2O + PA6 => 6-deoxy-L-galactose + de-Fuc form of PA6  (lysosome)
   Genes: FUCA2 or FUCA1

69. MAR07574, EC 3.5.1.26
   de-Fuc form of PA6 + H2O => [protein]-L-asparagine + de-Fuc form of PA6 (wo peptide linkage)  (lysosome)
   Genes: AGA

70. MAR07575, EC 3.2.1.96
   de-Fuc form of PA6 (wo peptide linkage) + H2O => de-Fuc, GlcNAc removed PA6 (wo peptide linkage) + N-acetylglucosamine  (lysosome)
   Genes: ENGASE

71. MAR07576, EC 3.4.16.5, 3.2.1.18, 3.2.1.23
   de-Fuc, GlcNAc removed PA6 (wo peptide linkage) + 2 H2O => l2n2m2mn + 2 N-acetylneuraminate  (lysosome)
   Genes: CTSA or NEU2 or NEU3 or GLB1 or NEU4 or NEU1

72. MAR07577, EC 3.1.6.4, 3.2.1.18, 3.2.1.23, 3.4.16.5
   2 H2O + l2n2m2mn => 2 galactose + n2m2mn  (lysosome)
   Genes: CTSA and GALNS and GLB1 and NEU1

73. MAR07578, EC 3.2.1.52
   2 H2O + n2m2mn => (alpha-D-mannosyl)2-beta-D-mannosyl-N-acetylglucosamine + 2 N-acetylglucosamine  (lysosome)
   Genes: HEXB or HEXD or HEXA

74. MAR07428, EC 3.2.1.24
   (alpha-D-mannosyl)2-beta-D-mannosyl-N-acetylglucosamine + 2 H2O => beta-1,4-mannose-N-acetylglucosamine + 2 mannose  (lysosome)
   Genes: MAN2B2 or MAN2B1 or MAN2C1

75. MAR07429, EC 3.2.1.25
   beta-1,4-mannose-N-acetylglucosamine + H2O => mannose + N-acetylglucosamine  (lysosome)
   Genes: MANBA

76. MAR07585, EC 3.5.1.26
   H2O + n2m2nmasn => [protein]-L-asparagine + n2m2nm  (lysosome)
   Genes: AGA

77. MAR07586
   H2O + n2m2nm => n2m2nmn + N-acetylglucosamine  (lysosome)
   Genes: ENGASE

78. MAR07587, EC 3.2.1.52
   3 H2O + n2m2nmn => (alpha-D-mannosyl)2-beta-D-mannosyl-N-acetylglucosamine + 3 N-acetylglucosamine  (lysosome)
   Genes: HEXB or HEXD or HEXA

79. MAR01532, EC 2.5.1.10
   PPi + trans,trans,cis-geranyl-geranyl-pp <=> dimethylallyl-PP + farnesyl-PP  (cytosol)
   Genes: GGPS1 or FDPS
   Evidence: PMID 9741684, 9054372

80. Farnesyltranstransferase (Trans, Trans, Cis-Geranylgeranyl Diphosphate-Generating), EC 6.3.2.17
   farnesyl-PP + isopentenyl-pPP => PPi + trans,trans,cis-geranyl-geranyl-pp  (cytosol) Closed in the default model.

81. MAR07254, EC 2.5.1.87
   16 isopentenyl-pPP + trans,trans,cis-geranyl-geranyl-pp => dehydrodolichol-diphosphate + 16 PPi  (cytosol)
   Genes: DHDDS

82. MAR07258
   dehydrodolichol-diphosphate + H2O => dehydrodolichol-phosphate + H+ + Pi  (cytosol)

83. MAR07259
   dehydrodolichol-phosphate + H2O => dehydrodolichol + Pi  (cytosol)

84. MAR07260
   dehydrodolichol + H+ + NADPH => dolichol + NADP+  (cytosol)

Genes: GGPS1, FDPS, DHDDS, ALG10, DOLK, DPAGT1, ALG13, ALG14, ALG1, ALG2, ALG11, DPM1, DPM2, DPM3, ALG12, ALG3, ALG9, ALG5, ALG6, ALG8, ALG10B, RPN2, DAD1, STT3A, RPN1, DDOST, TUSC3, STT3B, MOGS, GANAB, MAN1A1, MAN1C1, MAN1B1, MAN1A2, MGAT1, MAN2A1, MAN2A2, MGAT2, MGAT3, MGAT4A, MGAT4B, MGAT4C, MGAT5, FUT8, B4GALT1, B4GALT2, B4GALT5, B4GALT3, ST6GAL1, ST6GAL2, MAN2B2, MAN2B1, MAN2C1, MANBA, AGA, ENGASE, CTSA, NEU2, NEU3, GLB1, NEU4, NEU1, GALNS, HEXB, HEXD, HEXA, FUCA2, FUCA1, DOLPP1

Subsystem: N-glycan metabolism